1121360.3 (emmamglass/ProbioticsAndWomensHealth): Fluorobenzoate degradation
Organism: Corynebacterium freiburgense DSM 45254
7 reactions and 2 genes.
The model file names no subsystems; reactions are grouped by the subsystem or pathway that their identifiers have in BiGG, VMH, KEGG or MetaCyc, so a group may be only a fragment of its pathway.
Gene identifiers with a prefix, such as alr:DS731_05530, appear to be sequence matches in KEGG and can belong to other species.

1. 4-fluorobenzoate,NADH:oxygen oxidoreductase (1,2-hydroxylating) (rxn07898_c), EC 1.14.12.10
   4-Fluorobenzoate + NADH + O2 + H+ <-> 4-Fluorocyclohexadiene-cis,cis-1,2-diol-1-carboxylate + NAD  (cytosol)
   Genes: alr:DS731_05530

2. 2-fluorobenzoate,NADH:oxygen oxidoreductase (1,2-hydroxylating) (rxn07889_c), EC 1.14.12.10
   2-Fluorobenzoate + NADH + O2 + H+ <-> 2-Fluorocyclohexadiene-cis,cis-1,2-diol-1-carboxylate + NAD  (cytosol)
   Genes: alr:DS731_05530

3. 3-fluorobenzoate,NADH:oxygen oxidoreductase (1,2-hydroxylating) (rxn07896_c), EC 1.14.12.10
   3-Fluorobenzoate + NADH + O2 + H+ <-> 3-Fluorocyclohexadiene-cis,cis-1,2-diol-1-carboxylate + NAD  (cytosol)
   Genes: alr:DS731_05530

4. 2-fluorobenzoate,NADH:oxygen oxidoreductase (1,2-hydroxylating) (rxn07890_c), EC 1.14.12.10
   NADH + O2 + H+ + 2-Fluorobenzoate <-> 6-Fluorocyclohexadiene-cis,cis-1,2-diol-1-carboxylate + NAD  (cytosol)
   Genes: alr:DS731_05530

5. 3-fluorobenzoate,NADH:oxygen oxidoreductase (1,2-hydroxylating) (rxn07897_c), EC 1.14.12.10
   NADH + O2 + H+ + 3-Fluorobenzoate <-> 5-Fluorocyclohexadiene-cis,cis-1,2-diol-1-carboxylate + NAD  (cytosol)
   Genes: alr:DS731_05530

6. 5-fluoromuconolactone lactonohydrolase (rxn07908_c), EC 3.1.1.45
   5-Fluoromuconolactone + H2O <-> F- + 2 H+ + Maleylacetate  (cytosol)
   Genes: dpg:DESPIGER_0862

7. 4-fluoromuconolactone lactonohydrolase (rxn07909_c), EC 3.1.1.45
   4-Fluoromuconolactone + H2O <-> 2 H+ + F- + Maleylacetate  (cytosol)
   Genes: dpg:DESPIGER_0862